Cardiolipin Biosynthesis CL(a-13:0/a-21:0/i-17:0/i-15:0) (SMP0044818, PW045722)

Organism: Homo sapiens
Category: Disease

Description:
Cardiolipin (CL) is an important component of the inner mitochondrial membrane where it constitutes about 20% of the total lipid composition. It is essential for the optimal function of numerous enzymes that are involved in mitochondrial energy metabolism. (Wikipedia) Cardiolipin biosynthesis occurs mainly in the mitochondria, but there also exists an alternative synthesis route for CDP-diacylglycerol that takes place in the endoplasmic reticulum. This second route may supplement this pathway. All membrane-localized enzymes are coloured dark green in the image. First, dihydroxyacetone phosphate (or glycerone phosphate) from glycolysis is used by the cytosolic enzyme glycerol-3-phosphate dehydrogenase [NAD(+)] to synthesize sn-glycerol 3-phosphate. Second, the mitochondrial outer membrane enzyme glycerol-3-phosphate acyltransferase esterifies an acyl-group to the sn-1 position of sn-glycerol 3-phosphate to form 1-acyl-sn-glycerol 3-phosphate (lysophosphatidic acid or LPA). Third, the enzyme 1-acyl-sn-glycerol-3-phosphate acyltransferase converts LPA into phosphatidic acid (PA or 1,2-diacyl-sn-glycerol 3-phosphate) by esterifying an acyl-group to the sn-2 position of the glycerol backbone. PA is then transferred to the inner mitochondrial membrane to continue cardiolipin synthesis. Fourth, magnesium-dependent phosphatidate cytidylyltransferase catalyzes the conversion of PA into CDP-diacylglycerol. Fifth, CDP-diacylglycerol--glycerol-3-phosphate 3-phosphatidyltransferase synthesizes phosphatidylglycerophosphate (PGP). Sixth, phosphatidylglycerophosphatase and protein-tyrosine phosphatase dephosphorylates PGP to form phosphatidylglycerol (PG). Last, cardiolipin synthase catalyzes the synthesis of cardiolipin by transferring a phosphatidyl group from a second CDP-diacylglycerol to PG. It requires a divalent metal cation cofactor. Newly synthesized cardiolipins undergo remodeling, a process carried out by the enzyme tafazzin. A mutated tafazzin gene disrupts this post-synthetic remodeling and causes Barth syndrome (BTHS), an X-linked human disease (PMID: 16973164). BTHS patients seem to lack acyl specificity and consequently, many potential cardiolipin species can exist (PMID: 16226238).

Steps:
1. NADH + Dihydroxyacetone phosphate + Hydrogen Ion => NAD + Glycerol 3-phosphate; enzyme: Glycerol-3-phosphate dehydrogenase [NAD(+)], cytoplasmic (GPD1)
2. Anteisotridecanoyl-CoA + Glycerol 3-phosphate => Coenzyme A + LPA(a-13:0/0:0); enzyme: Glycerol-3-phosphate acyltransferase 1, mitochondrial (GPAM)
3. Anteisoheneicosanoyl-CoA + LPA(a-13:0/0:0) => Coenzyme A + PA(a-13:0/a-21:0); enzyme: 1-acyl-sn-glycerol-3-phosphate acyltransferase epsilon (AGPAT5)
4. Cytidine triphosphate + PA(a-13:0/a-21:0) => CDP-DG(a-13:0/a-21:0) + Pyrophosphate; enzyme: Phosphatidate cytidylyltransferase 2 (CDS2); EC 2.7.7.41
5. CDP-DG(a-13:0/a-21:0) + Glycerol 3-phosphate => Cytidine monophosphate + PGP(a-13:0/a-21:0); enzyme: CDP-diacylglycerol--glycerol-3-phosphate 3-phosphatidyltransferase, mitochondrial (PGS1); EC 2.7.8.5
6. PGP(a-13:0/a-21:0) + Water => PG(a-13:0/a-21:0) + Phosphate; enzyme: Phosphatidylglycerophosphatase and protein-tyrosine phosphatase 1 (PTPMT1)
7. CDP-DG(i-17:0/i-15:0) + PG(a-13:0/a-21:0) => Cytidine monophosphate + CL(a-13:0/a-21:0/i-17:0/i-15:0); enzyme: Cardiolipin synthase (CRLS1)

Linked pathways:
Glycolysis via Dihydroxyacetone phosphate

Proteins:
Phosphatidate cytidylyltransferase 2 (CDS2, O95674); Cardiolipin synthase (CRLS1, Q9UJA2); CDP-diacylglycerol--glycerol-3-phosphate 3-phosphatidyltransferase, mitochondrial (PGS1, Q32NB8); Glycerol-3-phosphate acyltransferase 1, mitochondrial (GPAM, Q9HCL2); Glycerol-3-phosphate dehydrogenase [NAD(+)], cytoplasmic (GPD1, P21695); Phosphatidylglycerophosphatase and protein-tyrosine phosphatase 1 (PTPMT1, Q8WUK0); 1-acyl-sn-glycerol-3-phosphate acyltransferase epsilon (AGPAT5, Q9NUQ2)

Metabolites:
Anteisoheneicosanoyl-CoA; Anteisotridecanoyl-CoA; CDP-DG(a-13:0/a-21:0); CDP-DG(i-17:0/i-15:0); CL(a-13:0/a-21:0/i-17:0/i-15:0); Coenzyme A; Cytidine monophosphate; Cytidine triphosphate; Dihydroxyacetone phosphate; Glycerol 3-phosphate; Hydrogen Ion; LPA(a-13:0/0:0); NAD; NADH; PA(a-13:0/a-21:0); PG(a-13:0/a-21:0); PGP(a-13:0/a-21:0); Phosphate; Pyrophosphate; Water

References:
PMID 16678169, PMID 21173190, PMID 22409430, PMID 18238778, PMID 16460752, PMID 24549054, PMID 7772607, PMID 14702039, PMID 17974005